One subsystem of EMBL GEMs Atopobium minutum DSM 20586, a genome-scale metabolic model of Atopobium minutum DSM 20586: 9 reactions and 17 genes.
The model file names no subsystems; reactions are grouped by the subsystem or pathway that their identifiers have in BiGG, VMH, KEGG or MetaCyc, so a group may be only a fragment of its pathway.

- Acetate + ATP <=> Acetyl phosphate + ADP in the cytosol. Acetate kinase (EC 2.7.2.15), encoded by WP_002563800.1.
- Acetyl-CoA + Phosphate <=> Acetyl phosphate + CoA in the cytosol. Phosphotransacetylase (EC 2.3.1.8), encoded by WP_002563798.1.
- Reduced glutathione + D-Lactaldehyde + NAD+ <=> H+ + (R)-S-Lactoylglutathione + NADH in the cytosol. D-Lactaldehyde NAD+ oxidoreductase (glutathione-formylating), no gene assigned.
- D-Lactate + NAD+ <=> H+ + NADH + Pyruvate in the cytosol. D-lactate dehydrogenase (EC 1.1.1.28), encoded by WP_002564072.1.
- CoA + Pyruvate => Acetyl-CoA + Formate in the cytosol. Pyruvate formate lyase (EC 2.3.1.54), encoded by WP_002562875.1 or WP_002562876.1 or (WP_002562817.1 and WP_002562818.1) or (WP_002562874.1 and WP_002562875.1) or (WP_002562874.1 and WP_002562876.1) or (WP_002563857.1 and WP_057001858.1) or (WP_002563916.1 and WP_002563917.1).
- Acetaldehyde + CoA + NAD+ <=> Acetyl-CoA + H+ + NADH in the cytosol. Acetaldehyde dehydrogenase (acetylating) (EC 1.2.1.10), encoded by WP_002563448.1 or WP_002563918.1 or WP_021736273.1.
- Acetyl-CoA + 2 H+ + 2 NADH => CoA + Ethanol + 2 NAD+ in the cytosol. Acetaldehyde dehydrogenase, encoded by WP_002563448.1.
- Ethanol + NAD+ <=> Acetaldehyde + H+ + NADH in the cytosol. Alcohol dehydrogenase (ethanol) (EC 1.1.1.71), encoded by WP_002563251.1 or WP_002563448.1 or WP_021736205.1.
- Acetate + Succinyl-CoA <=> Acetyl-CoA + Succinate in the cytosol. Succinyl-CoA:acetate CoA transferase (EC 2.8.3.18), no gene assigned.

Subsystem: Pyruvate metabolism